Transport Vacuolar in an organism or community that the file does not name
Subsystem of iYLI647 (erik40021/Modeling_iGEM), a genome-scale metabolic model of an organism or community that the file does not name. It holds 7 reactions.

1. CO2 vacuolar transport (CO2tv)
   CO2 [cytoplasm] <=> CO2 [vacuole]

2. glucose transport vacuolar (GLCtv)
   D_Glucose [cytoplasm] <=> D_Glucose [vacuole]

3. H2O transport vacuolar (H2Otv)
   H2O [cytoplasm] <=> H2O [vacuole]

4. phosphatidylethanolamine vacuolar transport yeast specific (PEtv_SC)
   phosphatidylethanolamine yeast specific [cytoplasm] <=> phosphatidylethanolamine yeast specific [vacuole]

5. phosphate vacuolar transport via proton symport (PIt2v)
   H [cytoplasm] + Phosphate [cytoplasm] <=> Phosphate [vacuole] + H [vacuole]

6. phosphatidylserine vacuolar transport yeast specific (PStv_SC)
   phosphatidylserine yeast specific [cytoplasm] <=> phosphatidylserine yeast specific [vacuole]

7. trehalose vacuolar transport via proton symport (TREt2v)
   H [cytoplasm] + Trehalose [cytoplasm] <=> H [vacuole] + Trehalose [vacuole]